One subsystem of GCF_009876425.1 (pascalaldo/bigg_models_data), a genome-scale metabolic model of an organism or community that the file does not name: 11 reactions and 13 genes.
The model file names no subsystems; reactions are grouped by the subsystem or pathway that their identifiers have in BiGG, VMH, KEGG or MetaCyc, so a group may be only a fragment of its pathway.

reaction | equation | compartment | EC | gene rule | PMID
Allantoate amidinohydrolase  reversible | Allantoate + H2O <=> (-)-Ureidoglycolate + Urea | cytosol | 3.5.3.4 | - | -
Phosphoribosylpyrophosphate synthetase | ATP + Alpha-D-Ribose 5-phosphate <=> AMP + H+ + 5-Phospho-alpha-D-ribose 1-diphosphate | cytosol | 2.7.6.1 | CLOINNGCF_009876425_14440 | -
ATP phosphoribosyltransferase | ATP + 5-Phospho-alpha-D-ribose 1-diphosphate => Diphosphate + 1-(5-Phosphoribosyl)-ATP | cytosol | 2.4.2.17 | CLOINNGCF_009876425_03085 | -
Phosphoribosyl-ATP pyrophosphatase | H2O + 1-(5-Phosphoribosyl)-ATP => H+ + Diphosphate + 1-(5-Phosphoribosyl)-AMP | cytosol | 3.6.1.31 | CLOINNGCF_009876425_03125 | -
Phosphoribosyl-AMP cyclohydrolase | H2O + 1-(5-Phosphoribosyl)-AMP => 1-(5-Phosphoribosyl)-5-[(5-phosphoribosylamino)methylideneamino]imidazole-4-carboxamide | cytosol | 3.5.4.19 | CLOINNGCF_009876425_03120 or CLOINNGCF_009876425_03125 | -
1-(5-phosphoribosyl)-5-[(5-phosphoribosylamino)methylideneamino)imidazole-4-carboxamide isomerase | 1-(5-Phosphoribosyl)-5-[(5-phosphoribosylamino)methylideneamino]imidazole-4-carboxamide <=> 5-[(5-phospho-1-deoxyribulos-1-ylamino)methylideneamino]-1-(5-phosphoribosyl)imidazole-4-carboxamide | cytosol | 5.3.1.16 | CLOINNGCF_009876425_03110 | -
Imidazole-glycerol-3-phosphate synthase | L-Glutamine + 5-[(5-phospho-1-deoxyribulos-1-ylamino)methylideneamino]-1-(5-phosphoribosyl)imidazole-4-carboxamide => 5-Amino-1-(5-Phospho-D-ribosyl)imidazole-4-carboxamide + D-erythro-1-(Imidazol-4-yl)glycerol 3-phosphate + L-Glutamate + H+ | cytosol | 2.4.2.-, 4.1.3.- | CLOINNGCF_009876425_03105 or CLOINNGCF_009876425_03115 or (CLOINNGCF_009876425_03105 and CLOINNGCF_009876425_03115) | -
Imidazoleglycerol-phosphate dehydratase | D-erythro-1-(Imidazol-4-yl)glycerol 3-phosphate => H2O + 3-(Imidazol-4-yl)-2-oxopropyl phosphate | cytosol | 4.2.1.19 | CLOINNGCF_009876425_03100 | -
Histidinol-phosphate transaminase | L-Glutamate + 3-(Imidazol-4-yl)-2-oxopropyl phosphate => 2-Oxoglutarate + L-Histidinol phosphate | cytosol | 2.6.1.9 | CLOINNGCF_009876425_03095 | -
Histidinol-phosphatase | H2O + L-Histidinol phosphate => L-Histidinol + Phosphate | cytosol | 3.1.3.15 | CLOINNGCF_009876425_03100 or CLOINNGCF_009876425_07795 or CLOINNGCF_009876425_19600 or CLOINNGCF_009876425_20270 | -
Histidinol dehydrogenase | H2O + L-Histidinol + 2 NAD+ => 3 H+ + L-Histidine + 2 NADH | cytosol | 1.1.1.23 | CLOINNGCF_009876425_03090 | -

Subsystem: Histidine metabolism